Histidine metabolism in Staphylococcus epidermidis NIHLM037
Subsystem of AGORA2 Staphylococcus epidermidis NIHLM037, a genome-scale metabolic model of Staphylococcus epidermidis NIHLM037, version 2.01. It holds 13 reactions and 20 genes.

- ATP + 5-Phospho-alpha-D-ribose 1-diphosphate => Diphosphate + 1-(5-Phosphoribosyl)-ATP in the cytosol. ATP phosphoribosyltransferase (EC 2.4.2.17), encoded by 979210.3.1706_1.peg or 979210.3.1707_2.peg. MetaNetX MNXR68424.
- Water + 1-(5-Phosphoribosyl)-ATP => proton + Diphosphate + 1-(5-Phosphoribosyl)-AMP in the cytosol. phosphoribosyl-ATP pyrophosphatase (EC 3.6.1.31), encoded by 979210.3.1322_5_4.peg. MetaNetX MNXR4426.
- Water + 1-(5-Phosphoribosyl)-AMP => 1-(5-Phosphoribosyl)-5-[(5-phosphoribosylamino)methylideneamino]imidazole-4-carboxamide in the cytosol. phosphoribosyl-AMP cyclohydrolase (EC 3.5.4.19), encoded by 979210.3.1322_5_4.peg. MetaNetX MNXR4424.
- 1-(5-Phosphoribosyl)-5-[(5-phosphoribosylamino)methylideneamino]imidazole-4-carboxamide <=> 5-[(5-phospho-1-deoxyribulos-1-ylamino)methylideneamino]-1-(5-phosphoribosyl)imidazole-4-carboxamide in the cytosol. 1-(5-phosphoribosyl)-5-[(5-phosphoribosylamino)methylideneamino)imidazole-4-carboxamide isomerase (EC 5.3.1.16), encoded by 979210.3.1320_6.peg or 979210.3.1702_6.peg. MetaNetX MNXR4439.
- L-glutamine + 5-[(5-phospho-1-deoxyribulos-1-ylamino)methylideneamino]-1-(5-phosphoribosyl)imidazole-4-carboxamide => 5-Amino-1-(5-Phospho-D-ribosyl)imidazole-4-carboxamide + D-erythro-1-(Imidazol-4-yl)glycerol 3-phosphate + L-glutamate + proton in the cytosol. Imidazole-glycerol-3-phosphate synthase (EC 2.4.2.-), encoded by 979210.3.1703_7.peg. MetaNetX MNXR31741.
- D-erythro-1-(Imidazol-4-yl)glycerol 3-phosphate => Water + 3-(Imidazol-4-yl)-2-oxopropyl phosphate in the cytosol. imidazoleglycerol-phosphate dehydratase (EC 4.2.1.19), encoded by 979210.3.1704_8.peg. MetaNetX MNXR3090.
- N-Formimidoyl-L-glutamate + Water + proton => Formamide + L-glutamate in the cytosol. formimidoylglutamase (EC 3.5.3.8), encoded by HMPREF9984_RS10205 or HMPREF9984_RS08360. MetaNetX MNXR33152.
- Water + L-Histidinol + 2 Nicotinamide adenine dinucleotide => 3 proton + L-histidine + 2 Nicotinamide adenine dinucleotide - reduced in the cytosol. histidinol dehydrogenase (EC 1.1.1.23), encoded by 979210.3.1705_15.peg. MetaNetX MNXR2968.
- L-Histidinol + Nicotinamide adenine dinucleotide <=> proton + L-Histidinal + Nicotinamide adenine dinucleotide - reduced in the cytosol. L-histidinol:NAD+ oxidoreductase, encoded by (HMPREF9984_RS03190 or WP_002499520.1) or (HMPREF9984_RS03190 or WP_002499520.1). MetaNetX MNXR58251.
- Water + L-Histidinal + Nicotinamide adenine dinucleotide => 2 proton + L-histidine + Nicotinamide adenine dinucleotide - reduced in the cytosol. L-histidinal:NAD+ oxidoreductase, encoded by (HMPREF9984_RS03190 or WP_002499520.1) or (WP_002499520.1 or HMPREF9984_RS03190). MetaNetX MNXR59227.
- Water + imidazole-4-acetaldehyde + Nicotinamide adenine dinucleotide => 2 proton + imidazol-4-ylacetate + Nicotinamide adenine dinucleotide - reduced in the cytosol. Imidazole Acetaldeyde Dehydrogenase (EC 1.2.1.3), encoded by WP_002475608.1 or WP_002447113.1 or HMPREF9984_RS03510 or WP_002491076.1 or WP_002475465.1 or HMPREF9984_RS02035. Rhea 31062; KEGG R04065; MetaNetX MNXR95745.
- Water + Indole-3-acetamide => indole-3-acetate + Ammonium in the cytosol. iad[c] amidohydrolase (EC 3.5.1.4), encoded by HMPREF9984_RS03635. MetaNetX MNXR81679.
- Water + N-Formyl-L-aspartate <=> L-aspartate + Formate in the cytosol. N-Formyl-L-aspartate amidohydrolase, encoded by HMPREF9984_RS03500.